One subsystem of AGORA2 Escherichia coli KTE209, a genome-scale metabolic model of Escherichia coli KTE209, version 2.01: 4 reactions and 14 genes.

1. Retinol Dehydrogenase (All-Trans), EC 1.1.1.1, 1.1.1.105
   Nicotinamide adenine dinucleotide + All-trans-Retinol ⇌ proton + Nicotinamide adenine dinucleotide - reduced + All-trans-Retinal  (cytosol)
   Genes: WP_001528388.1 or WP_000234746.1 or A15S_RS13490 or A15S_RS07435 or A15S_RS11135 or A15S_RS03640 or A15S_RS15090 or A15S_RS08850 or A15S_RS04530 or WP_000737369.1
   Rhea 21287; KEGG R02124; MetaNetX MNXR103439

2. Retinol Isomerase (11-Cis), EC 5.2.1.7
   All-trans-Retinol ⇌ 11-cis-retinol  (cytosol)
   Genes: WP_001216325.1
   MetaNetX MNXR104002

3. Long-Chain-Alcohol O-Fatty-Acyltransferase, EC 2.3.1.75, 2.3.1.76, 2.3.1.135
   Palmitoyl-CoA (n-C16:0CoA) + 11-cis-retinol ⇌ 11-Cis-Retinyl-Palmitate + Coenzyme A  (cytosol)
   Genes: A15S_RS21885 or WP_000584522.1 or WP_000086709.1
   KEGG R08381

4. Acyl-CoA:retinol O-acyltransferase
   Acyl coenzyme A + All-trans-Retinol ⇌ Retinyl Ester + Coenzyme A + proton  (cytosol)
   Genes: WP_000086709.1 or A15S_RS21885 or WP_000584522.1

Subsystem: Vitamin A metabolism